GCA_000828055.2 (dienerlab/2026_strain_course): UTP and CTP de novo biosynthesis
Organism: an organism or community that the file does not name
17 reactions and 5 genes.

1. ATP:2'-deoxy-5-hydroxymethylcytidine-5'-diphosphate phosphotransferase (rxn00107_c0), EC 2.7.4.6
   ATP + 2'-Deoxy-5-hydroxymethylcytidine-5'-diphosphate <-> ADP + 2'-Deoxy-5-hydroxymethylcytidine-5'-triphosphate  (cytosol)
   Genes: CP010523_2_1262 or CP010523_2_3926

2. ATP:UDP phosphotransferase (rxn00117_c0), EC 2.7.4.6
   ATP + UDP <-> ADP + UTP  (cytosol)
   Genes: CP010523_2_1262 or CP010523_2_3926

3. UTP:ammonia ligase(ADP-forming) (rxn00410_c0), EC 6.3.4.2
   NH3 + ATP + UTP -> Phosphate + 2 H+ + ADP + CTP  (cytosol)
   Genes: CP010523_2_972

4. ATP:CDP phosphotransferase (rxn00409_c0), EC 2.7.4.6
   ATP + CDP <-> ADP + CTP  (cytosol)
   Genes: CP010523_2_1262 or CP010523_2_3926

5. UTP:L-glutamine amido-ligase (ADP-forming) (rxn00412_c0), EC 6.3.4.2
   H2O + ATP + L-Glutamine + UTP -> Phosphate + 2 H+ + ADP + L-Glutamate + CTP  (cytosol)
   Genes: CP010523_2_972

6. ATP:UMP phosphotransferase (rxn00119_c0), EC 2.7.4.22, 2.7.4.14
   H+ + ATP + UMP <-> ADP + UDP  (cytosol)
   Genes: CP010523_2_3436 or CP010523_2_4189

7. ATP:GDP phosphotransferase (rxn00237_c0), EC 2.7.4.6
   ATP + GDP <-> ADP + GTP  (cytosol)
   Genes: CP010523_2_1262 or CP010523_2_3926

8. ATP:nucleoside-diphosphate phosphotransferase (rxn00238_c0), EC 2.7.4.6
   ATP + NDP <-> ADP + NTP  (cytosol)
   Genes: CP010523_2_1262 or CP010523_2_3926

9. ATP:CMP phosphotransferase (rxn00364_c0), EC 2.7.4.22, 2.7.4.14
   H+ + ATP + CMP -> ADP + CDP  (cytosol)
   Genes: CP010523_2_3436 or CP010523_2_4189

10. ATP:IDP phosphotransferase (rxn00515_c0), EC 2.7.4.6
   ATP + IDP <-> ADP + ITP  (cytosol)
   Genes: CP010523_2_1262 or CP010523_2_3926

11. ATP:dADP phosphotransferase (rxn00839_c0), EC 2.7.4.6
   ATP + dADP <-> ADP + dATP  (cytosol)
   Genes: CP010523_2_1262 or CP010523_2_3926

12. ATP:dCMP phosphotransferase (rxn01219_c0), EC 2.7.4.22, 2.7.4.14
   H+ + ATP + dCMP <-> ADP + dCDP  (cytosol)
   Genes: CP010523_2_3436 or CP010523_2_4189

13. ATP:dCDP phosphotransferase (rxn01673_c0), EC 2.7.4.6
   ATP + dCDP <-> ADP + dCTP  (cytosol)
   Genes: CP010523_2_1262 or CP010523_2_3926

14. ATP:dGDP phosphotransferase (rxn01353_c0), EC 2.7.4.6
   ATP + dGDP <-> ADP + dGTP  (cytosol)
   Genes: CP010523_2_1262 or CP010523_2_3926

15. ATP:dTDP phosphotransferase (rxn01512_c0), EC 2.7.4.6
   ATP + dTDP <-> ADP + TTP  (cytosol)
   Genes: CP010523_2_1262 or CP010523_2_3926

16. ATP:dUDP phosphotransferase (rxn01678_c0), EC 2.7.4.6
   ATP + dUDP <-> ADP + dUTP  (cytosol)
   Genes: CP010523_2_1262 or CP010523_2_3926

17. ATP:dIDP phosphotransferase (rxn02517_c0), EC 2.7.4.6
   ATP + dIDP <-> ADP + dITP  (cytosol)
   Genes: CP010523_2_1262 or CP010523_2_3926